1042156.0 (lanl/friendlyNets): Porphyrin and chlorophyll metabolism
Organism: Clostridium sp. SY8519
36 reactions and 25 genes.
The model file names no subsystems; reactions are grouped by the subsystem or pathway that their identifiers have in BiGG, VMH, KEGG or MetaCyc, so a group may be only a fragment of its pathway.

1. ATP:cob(I)yrinic acid-a,c-diamide Cobeta-adenosyltransferase, EC 2.5.1.17
   Cob(I)yrinate diamide + ATP + H+ -> Triphosphate + Adenosyl cobyrinate diamide  (cytosol)
   Genes: BAK46628.1

2. adenosylcobyric acid synthase (glutamine-hydrolysing), EC 6.3.5.10
   4 H2O + 4 ATP + 4 L-Glutamine + Adenosyl cobyrinate diamide -> 4 ADP + 4 Phosphate + 4 L-Glutamate + 4 H+ + Adenosylcobyric acid  (cytosol)
   Genes: BAK47192.1

3. L-Glutamate:tRNA(Glu) ligase (AMP-forming), EC 6.1.1.17, 6.1.1.24
   tRNA-Glu + ATP + L-Glutamate -> L-Glutamyl-tRNA-Glu + PPi + AMP + H+  (cytosol)
   Genes: BAK47306.1 or BAK47306.1

4. L-glutamate-semialdehyde: NADP+ oxidoreductase(L-glutamyl-tRNA(Glu)-forming), EC 1.2.1.70
   NADPH + H+ + L-Glutamyl-tRNA-Glu <-> NADP + L-Glutamate1-semialdehyde + tRNA-Glu  (cytosol)
   Genes: BAK47470.1

5. (S)-4-Amino-5-oxopentanoate 4,5-aminomutase, EC 5.4.3.8
   5-Aminolevulinate <-> L-Glutamate1-semialdehyde  (cytosol)
   Genes: BAK47474.1

6. adenosylcobyric acid:(R)-1-aminopropan-2-yl phosphate ligase, EC 6.3.1.10
   (R)-1-Aminopropan-2-yl phosphate + Adenosylcobyric acid + ATP -> Adenosyl cobinamide phosphate + ADP + Phosphate + H+  (cytosol)
   Genes: BAK47189.1

7. Adenosyl cobinamide phosphate guanyltransferase, EC 2.7.7.62
   GTP + Adenosyl cobinamide phosphate -> Adenosylcobinamide-GDP + PPi + H+  (cytosol)
   Genes: BAK47705.1

8. Adenosylcobalamin 5'-phosphate synthase, EC 2.7.8.26
   alpha-Ribazole + Adenosylcobinamide-GDP <-> Calomide + H+ + GMP  (cytosol)
   Genes: BAK47706.1

9. adenosylcobyric acid:(R)-1-aminopropan-2-ol ligase (ADP-forming), EC 6.3.1.10
   1-Aminopropan-2-ol + ATP + Adenosylcobyric acid -> ADP + Phosphate + H+ + Adenosyl cobinamide  (cytosol)
   Genes: BAK47189.1

10. Adenosyl cobinamide kinase, EC 2.7.1.156
   Adenosyl cobinamide + ATP -> ADP + H+ + Adenosyl cobinamide phosphate  (cytosol)
   Genes: BAK47705.1

11. rxn04413, EC 2.7.1.156
   GTP + Adenosyl cobinamide -> GDP + H+ + Adenosyl cobinamide phosphate  (cytosol)
   Genes: BAK47705.1

12. 5-aminolevulinate hydro-lyase (adding 5-aminolevulinate and cyclizing; porphobilinogen-forming), EC 4.2.1.24
   2 5-Aminolevulinate -> 2 H2O + H+ + Porphobilinogen  (cytosol)
   Genes: BAK47473.1

13. porphobilinogen:(4-[2-carboxyethyl]-3-[carboxymethyl]pyrrol-2-yl)methyltransferase (hydrolysing), EC 2.5.1.61, 4.3.1.8
   4 Porphobilinogen + H2O -> Hydroxymethylbilane + 4 NH3  (cytosol)
   Genes: BAK47472.1

14. Hydroxymethylbilane hydro-lyase(cyclizing), EC 4.2.1.75
   Hydroxymethylbilane -> UroporphyrinogenIII + H2O  (cytosol)

15. S-Adenosyl-L-methionine:uroporphyrin-III C-methyltransferase, EC 2.1.1.107
   2 S-Adenosyl-L-methionine + UroporphyrinogenIII -> 2 S-Adenosyl-homocysteine + H+ + Precorrin 2  (cytosol)

16. cobalt-precorrin-4 methyltransferase, EC 2.1.1.133
   S-Adenosyl-L-methionine + Cobalt-precorrin 4 <-> S-Adenosyl-homocysteine + Cobalt-precorrin 5 + H+  (cytosol)
   Genes: BAK47183.1

17. S-adenosyl-L-methionine:cobalt-precorrin-5B (C1)-methyltransferase, EC 2.1.1.195
   S-Adenosyl-L-methionine + Cobalt-precorrin 5B <-> Cobalt-precorrin 6 + S-Adenosyl-homocysteine + H+  (cytosol)
   Genes: BAK47182.1

18. precorrin-3B C17-methyltransferase, EC 2.1.1.131
   Cobalt-precorrin 3 + S-Adenosyl-L-methionine <-> S-Adenosyl-homocysteine + Cobalt-precorrin 4  (cytosol)
   Genes: BAK47185.1

19. rxn07588, EC 2.1.1.-, 2.1.1.132
   Cobalt-precorrin 6B + S-Adenosyl-L-methionine <-> S-Adenosyl-homocysteine + H+ + Cobalt-precorrin 7  (cytosol)
   Genes: BAK47187.1 or BAK46285.1

20. S-adenosyl-L-methionine:cobalt-precorrin-7 C5-methyltransferase, EC 2.1.1.289
   S-Adenosyl-L-methionine + Cobalt-precorrin 7 <-> S-Adenosyl-homocysteine + H+ + Cobalt-precorrin 8  (cytosol)
   Genes: BAK46285.1

21. S-adenosyl-L-methionine:cobalt-factor-II C20-methyltransferase, EC 2.1.1.151
   S-Adenosyl-L-methionine + Cobalt-precorrin 2 <-> Cobalt-factor III + S-Adenosyl-homocysteine + H+  (cytosol)
   Genes: BAK47518.1

22. precorrin-8X methylmutase, EC 5.4.1.2, 5.4.99.60
   Cobalt-precorrin 8 + 2 H+ <-> Cobyrinate  (cytosol)
   Genes: BAK47190.1

23. cobyrinate:L-glutamine amido-ligase (ADP-forming), EC 6.3.5.11
   2 H2O + 2 ATP + 2 L-Glutamine + Cobyrinate -> Cob(II)yrinate diamide + 2 ADP + 2 Phosphate + 2 L-Glutamate + 2 H+  (cytosol)
   Genes: BAK47188.1

24. S-adenosyl-L-methionine:precorrin-7 C15-methyltransferase (C-12-decarboxylating), EC 2.1.1.196
   Cobalt-precorrin 7 + S-Adenosyl-L-methionine -> CO2 + S-Adenosyl-homocysteine + Cobalt-precorrin 8  (cytosol)
   Genes: BAK46285.1

25. precorrin-6A reductase, EC 1.3.1.54
   NADPH + H+ + Cobalt-precorrin 6 <-> NADP + Cobalt-precorrin 6B  (cytosol)
   Genes: BAK47186.1

26. cobalt-precorrin 5A acylhydrolase, EC 3.7.1.12
   H2O + Cobalt-precorrin 5 <-> Cobalt-precorrin 5B + Acetaldehyde  (cytosol)
   Genes: BAK47184.1

27. S-Adenosyl-L-methionine:uroporphyrin-III C-methyltransferase, EC 1.3.1.76
   Precorrin 2 + NAD -> NADH + 2 H+ + Sirohydrochlorin  (cytosol)

28. sirohydrochlorin cobalt-lyase, EC 4.99.1.3
   Co2+ + Sirohydrochlorin <-> Cobalt-precorrin 2 + 2 H+  (cytosol)
   Genes: BAK46804.1 or BAK46803.1

29. S-Adenosyl-L-methionine:uroporphyrin-III C-methyltransferase, EC 4.99.1.4
   Sirohydrochlorin + Fe2+ -> 2 H+ + Siroheme  (cytosol)

30. L-threonine-O-3-phosphate carboxy-lyase, EC 4.1.1.81
   L-Threonine phosphate + H+ -> CO2 + (R)-1-Aminopropan-2-yl phosphate  (cytosol)
   Genes: BAK47191.1

31. S-Adenosyl-L-methionine:1-precorrin-6Y C5,15-methyltransferase (C-12-decarboxylating), EC 2.1.1.132
   Precorrin 6B + 2 S-Adenosyl-L-methionine -> Precorrin 8 + CO2 + 2 S-Adenosyl-homocysteine + 2 H+  (cytosol)
   Genes: BAK47187.1 or BAK47187.1

32. ATP:cobinamide Cobeta-adenosyltransferase, EC 2.5.1.17
   Cobinamide + ATP + H+ -> Triphosphate + Adenosyl cobinamide  (cytosol)
   Genes: BAK46628.1

33. ATP:cob(I)alamin Co-beta-adenosyltransferase, EC 2.5.1.17
   ATP + Cbl -> Calomide + Triphosphate  (cytosol)
   Genes: BAK46628.1

34. Nicotinate-nucleotide:dimethylbenzimidazole phospho-D-ribosyltransferase, EC 2.4.2.21
   Dimethylbenzimidazole + Nicotinate ribonucleotide <-> H+ + Niacin + alpha-Ribazole 5'-phosphate  (cytosol)
   Genes: BAK47198.1

35. alpha-ribazole 5-phosphate phosphatase, EC 3.1.3.73
   alpha-Ribazole 5'-phosphate + H2O -> alpha-Ribazole + Phosphate  (cytosol)
   Genes: BAK47366.1

36. 7(1)-hydroxychlorophyll-a:NAD+ oxidoreductase, EC 1.1.1.294
   NAD + 7(1)-Hydroxychlorophyll a -> NADH + H+ + Chlorophyll b  (cytosol)

Genes: BAK47183.1, BAK47189.1, BAK47472.1, BAK46628.1, BAK47306.1, BAK47473.1, BAK47191.1, BAK47705.1, BAK47474.1, BAK47192.1, BAK47190.1, BAK47184.1, BAK47187.1, BAK46804.1, BAK46803.1, BAK47182.1, BAK47366.1, BAK47706.1, BAK47188.1, BAK47198.1, BAK47185.1, BAK46285.1, BAK47470.1, BAK47186.1, BAK47518.1